Cardiolipin Biosynthesis CL(i-14:0/15:0/a-21:0/i-22:0) (SMP0681158)

Organism: Rattus norvegicus
Category: Metabolite Pathway / Metabolic
Propagated by homology from SMP0233148

Description
Cardiolipin (CL) is an important component of the inner mitochondrial membrane where it constitutes about 20% of the total lipid composition. It is essential for the optimal function of numerous enzymes that are involved in mitochondrial energy metabolism (Wikipedia). Cardiolipin biosynthesis occurs mainly in the mitochondria, but there also exists an alternative synthesis route for CDP-diacylglycerol that takes place in the endoplasmic reticulum. This second route may supplement this pathway. All membrane-localized enzymes are coloured dark green in the image. First, dihydroxyacetone phosphate (or glycerone phosphate) from glycolysis is used by the cytosolic enzyme glycerol-3-phosphate dehydrogenase [NAD(+)] to synthesize sn-glycerol 3-phosphate. Second, the mitochondrial outer membrane enzyme glycerol-3-phosphate acyltransferase esterifies an acyl-group to the sn-1 position of sn-glycerol 3-phosphate to form 1-acyl-sn-glycerol 3-phosphate (lysophosphatidic acid or LPA). Third, the enzyme 1-acyl-sn-glycerol-3-phosphate acyltransferase converts LPA into phosphatidic acid (PA or 1,2-diacyl-sn-glycerol 3-phosphate) by esterifying an acyl-group to the sn-2 position of the glycerol backbone. PA is then transferred to the inner mitochondrial membrane to continue cardiolipin synthesis. Fourth, magnesium-dependent phosphatidate cytidylyltransferase catalyzes the conversion of PA into CDP-diacylglycerol. Fifth, CDP-diacylglycerol--glycerol-3-phosphate 3-phosphatidyltransferase synthesizes phosphatidylglycerophosphate (PGP). Sixth, phosphatidylglycerophosphatase and protein-tyrosine phosphatase dephosphorylates PGP to form phosphatidylglycerol (PG). Last, cardiolipin synthase catalyzes the synthesis of cardiolipin by transferring a phosphatidyl group from a second CDP-diacylglycerol to PG. It requires a divalent metal cation cofactor.

References
PMID 15057822, PMID 22673903, PMID 15489334, PMID 15632090